Folate Metabolism in an organism or community that the file does not name
Subsystem of SRR9220087.asm1 (Gibbons-Lab/2021_microbiome_course_data), a genome-scale metabolic model of an organism or community that the file does not name. It holds 14 reactions and 11 genes.
The model file names no subsystems; reactions are grouped by the subsystem or pathway that their identifiers have in BiGG, VMH, KEGG or MetaCyc, so a group may be only a fragment of its pathway.

1. Alkaline phosphatase  Dihydroneopterin, EC 3.1.3.1
   2-Amino-4-hydroxy-6-(erythro-1,2,3-trihydroxypropyl)dihydropteridine triphosphate + 3 H2O -> Dihydroneopterin + 2 H+ + 3 Phosphate  (cytosol)
   Genes: k141_40_2

2. Folate reductase, EC 1.5.1.3
   Folate + NADPH + H+ -> 7,8-Dihydrofolate + NADP+  (cytosol)
   Genes: k141_17_82

3. Aminomethyltransferase, EC 2.1.2.10
   5-Formyltetrahydrofolate + H+ -> H2O + 5,10-Methenyltetrahydrofolate  (cytosol)
   Genes: k141_74_14

4. Methenyltetrahydrofolate cyclohydrolase, EC 1.5.1.15, 3.5.4.9
   H2O + 5,10-Methenyltetrahydrofolate <-> 10-Formyltetrahydrofolate + H+  (cytosol)
   Genes: k141_45_20 or k141_45_31

5. Methenyltetrahydrofolate cyclohydrolase, EC 1.5.1.15, 3.5.4.9
   H2O + 5,10-Methenyltetrahydrofolate -> 10-Formyltetrahydrofolate + H+  (cytosol)
   Genes: k141_45_20

6. Methylenetetrahydrofolate dehydrogenase (NADP), EC 1.5.1.5
   5,10-Methylenetetrahydrofolate + NADP+ <-> 5,10-Methenyltetrahydrofolate + NADPH  (cytosol)
   Genes: k141_45_20 or k141_45_31

7. 5 formethyltetrahydrofolate cyclo ligase, EC 6.3.3.2
   5-Formyltetrahydrofolate + ATP -> ADP + 5,10-Methenyltetrahydrofolate + Phosphate  (cytosol)
   Genes: k141_74_14

8. Formate-tetrahydrofolate ligase, EC 6.3.4.3
   ATP + Formate + 5,6,7,8-Tetrahydrofolate -> 10-Formyltetrahydrofolate + ADP + Phosphate  (cytosol)
   Genes: k141_45_31

9. Glycolaldehyde dehydrogenase, EC 1.2.1.21
   Glycolaldehyde + H2O + NAD+ -> Glycolate + 2 H+ + NADH  (cytosol)
   Genes: k141_22_63

10. Glycine Cleavage System, EC 1.4.4.2, 1.8.1.4, 2.1.2.10
   Glycine + NAD+ + 5,6,7,8-Tetrahydrofolate -> CO2 + 5,10-Methylenetetrahydrofolate + NADH + Ammonium  (cytosol)
   Genes: k141_58_5

11. Methylenetetrahydrofolate dehydrogenase  NAD, EC 1.5.1.15
   5,10-Methylenetetrahydrofolate + NAD+ -> 5,10-Methenyltetrahydrofolate + NADH  (cytosol)
   Genes: k141_45_20

12. 5 10 methylenetetrahydrofolatereductase  NADPH, EC 1.5.1.20
   2 H+ + 5,10-Methylenetetrahydrofolate + NADPH -> 5-Methyltetrahydrofolate + NADP+  (cytosol)
   Genes: k141_26_25 or k141_26_29

13. 2-amino-4-hydroxy-6-hydroxymethyldihydropteridine diphosphokinase
   2 Amino 4 hydroxy 6 hydroxymethyl 7 8 dihydropteridine + ATP -> 2 Amino 4 hydroxy 6 hydroxymethyl 7 8 dihydropteridine diphosphate + AMP + H+  (cytosol)
   Genes: k141_12_6 or k141_7_24

14. Dihydropteroate synthase, EC 2.5.1.15
   2 Amino 4 hydroxy 6 hydroxymethyl 7 8 dihydropteridine diphosphate + 4-Aminobenzoate -> Dihydropteroate + Diphosphate  (cytosol)
   Genes: k141_12_6